# Metabolic pathways - Mesorhizobium sp. WSM4906 (part 1 of 5)
KEGG pathway mewm01100
Organism: Mesorhizobium sp. WSM4906 (Prokaryotes > Bacteria > Alphaproteobacteria > Mesorhizobium)
Derived from the reference map by orthology, which does not show that the pathway is active here.
Only part of this genome's gene assignments is listed here.
Class: Pathway map

Fatty acid biosynthesis, elongation (module M00083, complete in this genome):
1) Acetyl-[acyl-carrier protein] + Malonyl-[acyl-carrier protein] <=> Acetoacetyl-[acp]. Reaction R04355.
2) Acetoacetyl-[acp] <=> (3R)-3-Hydroxybutanoyl-[acyl-carrier protein]. (3R)-3-Hydroxybutanoyl-[acyl-carrier protein] + NADP+ <=> Acetoacetyl-[acp] + NADPH + H+ (R04533, EC 1.1.1.100). Catalysed by 3-oxoacyl-[acyl-carrier protein] reductase: QAZ22_12150, QAZ22_19090, QAZ22_30305.
3) (3R)-3-Hydroxybutanoyl-[acyl-carrier protein] <=> But-2-enoyl-[acyl-carrier protein]. (3R)-3-Hydroxybutanoyl-[acyl-carrier protein] <=> But-2-enoyl-[acyl-carrier protein] + H2O (R04428, EC 4.2.1.59). Catalysed by 3-hydroxyacyl-[acyl-carrier protein] dehydratase / trans-2-decenoyl-[acyl-carrier protein] isomerase: fabA (QAZ22_00060); 3-hydroxyacyl-[acyl-carrier-protein] dehydratase: fabZ (QAZ22_20390).
4) But-2-enoyl-[acyl-carrier protein] <=> Butyryl-[acp]. Butyryl-[acp] + NAD+ <=> But-2-enoyl-[acyl-carrier protein] + NADH + H+ (R04429, EC 1.3.1.9). Catalysed by enoyl-[acyl-carrier protein] reductase I: fabI (QAZ22_00070), fabI (QAZ22_28700). Alternatively: Butyryl-[acp] + NADP+ <=> But-2-enoyl-[acyl-carrier protein] + NADPH + H+ (R04430, EC 1.3.1.10). Catalysed by enoyl-[acyl-carrier protein] reductase I: fabI.
5) Butyryl-[acp] + Malonyl-[acyl-carrier protein] <=> 3-Oxohexanoyl-[acp]. Reaction R04952.
6) 3-Oxohexanoyl-[acp] <=> (3R)-3-Hydroxyhexanoyl-[acyl-carrier protein]. (3R)-3-Hydroxyhexanoyl-[acyl-carrier protein] + NADP+ <=> 3-Oxohexanoyl-[acp] + NADPH + H+ (R04953, EC 1.1.1.100). Catalysed by 3-oxoacyl-[acyl-carrier protein] reductase: QAZ22_12150, QAZ22_19090, QAZ22_30305.
7) (3R)-3-Hydroxyhexanoyl-[acyl-carrier protein] <=> trans-Hex-2-enoyl-[acp]. (3R)-3-Hydroxyhexanoyl-[acyl-carrier protein] <=> trans-Hex-2-enoyl-[acp] + H2O (R04954, EC 4.2.1.59). Catalysed by 3-hydroxyacyl-[acyl-carrier protein] dehydratase / trans-2-decenoyl-[acyl-carrier protein] isomerase: fabA; 3-hydroxyacyl-[acyl-carrier-protein] dehydratase: fabZ.
8) trans-Hex-2-enoyl-[acp] <=> Hexanoyl-[acp]. Hexanoyl-[acp] + NAD+ <=> trans-Hex-2-enoyl-[acp] + NADH + H+ (R04955, EC 1.3.1.9). Catalysed by enoyl-[acyl-carrier protein] reductase I: fabI. Alternatively: Hexanoyl-[acp] + NADP+ <=> trans-Hex-2-enoyl-[acp] + NADPH + H+ (R04956, EC 1.3.1.10). Catalysed by enoyl-[acyl-carrier protein] reductase I: fabI.
9) Hexanoyl-[acp] + Malonyl-[acyl-carrier protein] <=> 3-Oxooctanoyl-[acp]. Reaction R04957.
10) 3-Oxooctanoyl-[acp] <=> (3R)-3-Hydroxyoctanoyl-[acyl-carrier protein]. (3R)-3-Hydroxyoctanoyl-[acyl-carrier protein] + NADP+ <=> 3-Oxooctanoyl-[acp] + NADPH + H+ (R04536, EC 1.1.1.100). Catalysed by 3-oxoacyl-[acyl-carrier protein] reductase: QAZ22_12150, QAZ22_19090, QAZ22_30305.
11) (3R)-3-Hydroxyoctanoyl-[acyl-carrier protein] <=> trans-Oct-2-enoyl-[acp]. (3R)-3-Hydroxyoctanoyl-[acyl-carrier protein] <=> trans-Oct-2-enoyl-[acp] + H2O (R04537, EC 4.2.1.59). Catalysed by 3-hydroxyacyl-[acyl-carrier protein] dehydratase / trans-2-decenoyl-[acyl-carrier protein] isomerase: fabA; 3-hydroxyacyl-[acyl-carrier-protein] dehydratase: fabZ.
12) trans-Oct-2-enoyl-[acp] <=> Octanoyl-[acp]. Octanoyl-[acp] + NAD+ <=> trans-Oct-2-enoyl-[acp] + NADH + H+ (R04958, EC 1.3.1.9). Catalysed by enoyl-[acyl-carrier protein] reductase I: fabI. Alternatively: Octanoyl-[acp] + NADP+ <=> trans-Oct-2-enoyl-[acp] + NADPH + H+ (R04959, EC 1.3.1.10). Catalysed by enoyl-[acyl-carrier protein] reductase I: fabI.
13) Octanoyl-[acp] + Malonyl-[acyl-carrier protein] <=> 3-Oxodecanoyl-[acp]. Reaction R04960.
14) 3-Oxodecanoyl-[acp] <=> (3R)-3-Hydroxydecanoyl-[acyl-carrier protein]. (3R)-3-Hydroxydecanoyl-[acyl-carrier protein] + NADP+ <=> 3-Oxodecanoyl-[acp] + NADPH (R04534, EC 1.1.1.100). Catalysed by 3-oxoacyl-[acyl-carrier protein] reductase: QAZ22_12150, QAZ22_19090, QAZ22_30305.
15) (3R)-3-Hydroxydecanoyl-[acyl-carrier protein] <=> trans-Dec-2-enoyl-[acp]. (3R)-3-Hydroxydecanoyl-[acyl-carrier protein] <=> trans-Dec-2-enoyl-[acp] + H2O (R04535, EC 4.2.1.59). Catalysed by 3-hydroxyacyl-[acyl-carrier protein] dehydratase / trans-2-decenoyl-[acyl-carrier protein] isomerase: fabA; 3-hydroxyacyl-[acyl-carrier-protein] dehydratase: fabZ.
16) trans-Dec-2-enoyl-[acp] <=> Decanoyl-[acp]. Decanoyl-[acp] + NAD+ <=> trans-Dec-2-enoyl-[acp] + NADH + H+ (R04961, EC 1.3.1.9). Catalysed by enoyl-[acyl-carrier protein] reductase I: fabI. Alternatively: Decanoyl-[acp] + NADP+ <=> trans-Dec-2-enoyl-[acp] + NADPH + H+ (R04962, EC 1.3.1.10). Catalysed by enoyl-[acyl-carrier protein] reductase I: fabI.
17) Decanoyl-[acp] + Malonyl-[acyl-carrier protein] <=> 3-Oxododecanoyl-[acp]. Reaction R04963.
18) 3-Oxododecanoyl-[acp] <=> (3R)-3-Hydroxydodecanoyl-[acyl-carrier protein]. (3R)-3-Hydroxydodecanoyl-[acyl-carrier protein] + NADP+ <=> 3-Oxododecanoyl-[acp] + NADPH + H+ (R04964, EC 1.1.1.100). Catalysed by 3-oxoacyl-[acyl-carrier protein] reductase: QAZ22_12150, QAZ22_19090, QAZ22_30305.
19) (3R)-3-Hydroxydodecanoyl-[acyl-carrier protein] <=> trans-Dodec-2-enoyl-[acp]. (3R)-3-Hydroxydodecanoyl-[acyl-carrier protein] <=> trans-Dodec-2-enoyl-[acp] + H2O (R04965, EC 4.2.1.59). Catalysed by 3-hydroxyacyl-[acyl-carrier protein] dehydratase / trans-2-decenoyl-[acyl-carrier protein] isomerase: fabA; 3-hydroxyacyl-[acyl-carrier-protein] dehydratase: fabZ.
20) trans-Dodec-2-enoyl-[acp] <=> Dodecanoyl-[acyl-carrier protein]. Dodecanoyl-[acyl-carrier protein] + NAD+ <=> trans-Dodec-2-enoyl-[acp] + NADH + H+ (R04724, EC 1.3.1.9). Catalysed by enoyl-[acyl-carrier protein] reductase I: fabI. Alternatively: Dodecanoyl-[acyl-carrier protein] + NADP+ <=> trans-Dodec-2-enoyl-[acp] + NADPH + H+ (R04725, EC 1.3.1.10). Catalysed by enoyl-[acyl-carrier protein] reductase I: fabI.
21) Dodecanoyl-[acyl-carrier protein] + Malonyl-[acyl-carrier protein] <=> 3-Oxotetradecanoyl-[acp]. Reaction R04726.
22) 3-Oxotetradecanoyl-[acp] <=> (3R)-3-Hydroxytetradecanoyl-[acyl-carrier protein]. (3R)-3-Hydroxytetradecanoyl-[acyl-carrier protein] + NADP+ <=> 3-Oxotetradecanoyl-[acp] + NADPH + H+ (R04566, EC 1.1.1.100). Catalysed by 3-oxoacyl-[acyl-carrier protein] reductase: QAZ22_12150, QAZ22_19090, QAZ22_30305.
23) (3R)-3-Hydroxytetradecanoyl-[acyl-carrier protein] <=> trans-Tetradec-2-enoyl-[acp]. (3R)-3-Hydroxytetradecanoyl-[acyl-carrier protein] <=> trans-Tetradec-2-enoyl-[acp] + H2O (R04568, EC 4.2.1.59). Catalysed by 3-hydroxyacyl-[acyl-carrier protein] dehydratase / trans-2-decenoyl-[acyl-carrier protein] isomerase: fabA; 3-hydroxyacyl-[acyl-carrier-protein] dehydratase: fabZ.
24) trans-Tetradec-2-enoyl-[acp] <=> Tetradecanoyl-[acp]. Tetradecanoyl-[acp] + NAD+ <=> trans-Tetradec-2-enoyl-[acp] + NADH + H+ (R04966, EC 1.3.1.9). Catalysed by enoyl-[acyl-carrier protein] reductase I: fabI. Alternatively: Tetradecanoyl-[acp] + NADP+ <=> trans-Tetradec-2-enoyl-[acp] + NADPH + H+ (R04967, EC 1.3.1.10). Catalysed by enoyl-[acyl-carrier protein] reductase I: fabI.
25) Tetradecanoyl-[acp] + Malonyl-[acyl-carrier protein] <=> 3-Oxohexadecanoyl-[acp]. Reaction R04968.
26) 3-Oxohexadecanoyl-[acp] <=> (3R)-3-Hydroxypalmitoyl-[acyl-carrier protein]. (3R)-3-Hydroxypalmitoyl-[acyl-carrier protein] + NADP+ <=> 3-Oxohexadecanoyl-[acp] + NADPH + H+ (R04543, EC 1.1.1.100). Catalysed by 3-oxoacyl-[acyl-carrier protein] reductase: QAZ22_12150, QAZ22_19090, QAZ22_30305.
27) (3R)-3-Hydroxypalmitoyl-[acyl-carrier protein] <=> trans-Hexadec-2-enoyl-[acp]. (3R)-3-Hydroxypalmitoyl-[acyl-carrier protein] <=> trans-Hexadec-2-enoyl-[acp] + H2O (R04544, EC 4.2.1.59). Catalysed by 3-hydroxyacyl-[acyl-carrier protein] dehydratase / trans-2-decenoyl-[acyl-carrier protein] isomerase: fabA; 3-hydroxyacyl-[acyl-carrier-protein] dehydratase: fabZ.
28) trans-Hexadec-2-enoyl-[acp] <=> Hexadecanoyl-[acp]. Hexadecanoyl-[acp] + NAD+ <=> trans-Hexadec-2-enoyl-[acp] + NADH + H+ (R04969, EC 1.3.1.9). Catalysed by enoyl-[acyl-carrier protein] reductase I: fabI. Alternatively: Hexadecanoyl-[acp] + NADP+ <=> trans-Hexadec-2-enoyl-[acp] + NADPH + H+ (R04970, EC 1.3.1.10). Catalysed by enoyl-[acyl-carrier protein] reductase I: fabI.

Valine/isoleucine biosynthesis, pyruvate => valine / 2-oxobutanoate => isoleucine (module M00019, complete in this genome):
1) Pyruvate <=> (S)-2-Acetolactate. (S)-2-Acetolactate + CO2 <=> 2 Pyruvate (R00226, EC 2.2.1.6). Catalysed by acetolactate synthase I/II/III large subunit: QAZ22_15615; acetolactate synthase I/III small subunit: ilvN (QAZ22_16750).
2) (S)-2-Acetolactate <=> 3-Hydroxy-3-methyl-2-oxobutanoic acid (R05071, EC 1.1.1.86). Catalysed by ketol-acid reductoisomerase: ilvC (QAZ22_16850).
3) 3-Hydroxy-3-methyl-2-oxobutanoic acid => (R)-2,3-Dihydroxy-3-methylbutanoate. (R)-2,3-Dihydroxy-3-methylbutanoate + NADP+ <=> 3-Hydroxy-3-methyl-2-oxobutanoic acid + NADPH + H+ (R04440, EC 1.1.1.86). Catalysed by ketol-acid reductoisomerase: ilvC.
- Alternative to steps 2-3: (S)-2-Acetolactate => (R)-2,3-Dihydroxy-3-methylbutanoate. (R)-2,3-Dihydroxy-3-methylbutanoate + NADP+ <=> (S)-2-Acetolactate + NADPH + H+ (R04439, EC 1.1.1.86). Catalysed by ketol-acid reductoisomerase: ilvC.
4) (R)-2,3-Dihydroxy-3-methylbutanoate <=> 3-Methyl-2-oxobutanoic acid. (R)-2,3-Dihydroxy-3-methylbutanoate <=> 3-Methyl-2-oxobutanoic acid + H2O (R04441, EC 4.2.1.9). Catalysed by dihydroxy-acid dehydratase: ilvD (QAZ22_00820), ilvD (QAZ22_18000).
5) 3-Methyl-2-oxobutanoic acid <=> L-Valine. Reaction R01214.
6) New starting compound: 2-Oxobutanoate <=> (S)-2-Aceto-2-hydroxybutanoate. Pyruvate + 2-Oxobutanoate <=> (S)-2-Aceto-2-hydroxybutanoate + CO2 (R08648, EC 2.2.1.6). Catalysed by acetolactate synthase I/II/III large subunit: QAZ22_15615; acetolactate synthase I/III small subunit: ilvN.
7) (S)-2-Aceto-2-hydroxybutanoate <=> (R)-3-Hydroxy-3-methyl-2-oxopentanoate (R05069, EC 1.1.1.86). Catalysed by ketol-acid reductoisomerase: ilvC.
8) (R)-3-Hydroxy-3-methyl-2-oxopentanoate => (R)-2,3-Dihydroxy-3-methylpentanoate. (R)-2,3-Dihydroxy-3-methylpentanoate + NADP+ <=> (R)-3-Hydroxy-3-methyl-2-oxopentanoate + NADPH + H+ (R05068, EC 1.1.1.86). Catalysed by ketol-acid reductoisomerase: ilvC.
9) (R)-2,3-Dihydroxy-3-methylpentanoate <=> (S)-3-Methyl-2-oxopentanoic acid. (R)-2,3-Dihydroxy-3-methylpentanoate <=> (S)-3-Methyl-2-oxopentanoic acid + H2O (R05070, EC 4.2.1.9). Catalysed by dihydroxy-acid dehydratase: ilvD.
10) (S)-3-Methyl-2-oxopentanoic acid <=> L-Isoleucine. Reaction R02199.

De novo purine biosynthesis, PRPP + glutamine => IMP (module M00048, complete in this genome):
1) 5-Phospho-alpha-D-ribose 1-diphosphate + L-Glutamine <=> 5-Phosphoribosylamine. 5-Phosphoribosylamine + Diphosphate + L-Glutamate <=> L-Glutamine + 5-Phospho-alpha-D-ribose 1-diphosphate + H2O (R01072, EC 2.4.2.14). Catalysed by amidophosphoribosyltransferase: purF (QAZ22_26450).
2) 5-Phosphoribosylamine <=> 5'-Phosphoribosylglycinamide. ATP + 5-Phosphoribosylamine + Glycine <=> ADP + Orthophosphate + 5'-Phosphoribosylglycinamide (R04144, EC 6.3.4.13). Catalysed by phosphoribosylamine---glycine ligase: purD (QAZ22_28780).
3) 5'-Phosphoribosylglycinamide <=> 5'-Phosphoribosyl-N-formylglycinamide. 10-Formyltetrahydrofolate + 5'-Phosphoribosylglycinamide <=> Tetrahydrofolate + 5'-Phosphoribosyl-N-formylglycinamide (R04325, EC 2.1.2.2). Catalysed by phosphoribosylglycinamide formyltransferase 1: purN (QAZ22_25850).
4) 5'-Phosphoribosyl-N-formylglycinamide <=> 2-(Formamido)-N1-(5'-phosphoribosyl)acetamidine. ATP + 5'-Phosphoribosyl-N-formylglycinamide + L-Glutamine + H2O <=> ADP + Orthophosphate + 2-(Formamido)-N1-(5'-phosphoribosyl)acetamidine + L-Glutamate (R04463, EC 6.3.5.3). Catalysed by phosphoribosylformylglycinamidine synthase subunit PurS: purS (QAZ22_19415); phosphoribosylformylglycinamidine synthase subunit PurQ / glutaminase: purQ (QAZ22_19400); phosphoribosylformylglycinamidine synthase subunit PurL: purL (QAZ22_19375).
5) 2-(Formamido)-N1-(5'-phosphoribosyl)acetamidine <=> Aminoimidazole ribotide. ATP + 2-(Formamido)-N1-(5'-phosphoribosyl)acetamidine <=> ADP + Orthophosphate + Aminoimidazole ribotide (R04208, EC 6.3.3.1). Catalysed by phosphoribosylformylglycinamidine cyclo-ligase: purM (QAZ22_25845).
6) Aminoimidazole ribotide <=> 5-Carboxyamino-1-(5-phospho-D-ribosyl)imidazole. Reaction R07404.
7) 5-Carboxyamino-1-(5-phospho-D-ribosyl)imidazole <=> 1-(5-Phospho-D-ribosyl)-5-amino-4-imidazolecarboxylate (R07405, EC 5.4.99.18). Catalysed by 5-(carboxyamino)imidazole ribonucleotide mutase: purE (QAZ22_08265).
8) 1-(5-Phospho-D-ribosyl)-5-amino-4-imidazolecarboxylate <=> 1-(5'-Phosphoribosyl)-5-amino-4-(N-succinocarboxamide)-imidazole. Reaction R04591.
9) 1-(5'-Phosphoribosyl)-5-amino-4-(N-succinocarboxamide)-imidazole <=> 1-(5'-Phosphoribosyl)-5-amino-4-imidazolecarboxamide. 1-(5'-Phosphoribosyl)-5-amino-4-(N-succinocarboxamide)-imidazole <=> Fumarate + 1-(5'-Phosphoribosyl)-5-amino-4-imidazolecarboxamide (R04559, EC 4.3.2.2). Catalysed by adenylosuccinate lyase: purB (QAZ22_19450).
10) 1-(5'-Phosphoribosyl)-5-amino-4-imidazolecarboxamide <=> 1-(5'-Phosphoribosyl)-5-formamido-4-imidazolecarboxamide. 10-Formyltetrahydrofolate + 1-(5'-Phosphoribosyl)-5-amino-4-imidazolecarboxamide <=> Tetrahydrofolate + 1-(5'-Phosphoribosyl)-5-formamido-4-imidazolecarboxamide (R04560, EC 2.1.2.3). Catalysed by phosphoribosylaminoimidazolecarboxamide formyltransferase / IMP cyclohydrolase: purH (QAZ22_05410).
11) 1-(5'-Phosphoribosyl)-5-formamido-4-imidazolecarboxamide <=> IMP. IMP + H2O <=> 1-(5'-Phosphoribosyl)-5-formamido-4-imidazolecarboxamide (R01127, EC 3.5.4.10). Catalysed by phosphoribosylaminoimidazolecarboxamide formyltransferase / IMP cyclohydrolase: purH.

Histidine biosynthesis, PRPP => histidine (module M00026, complete in this genome):
1) 5-Phospho-alpha-D-ribose 1-diphosphate <=> 1-(5-Phospho-D-ribosyl)-ATP. 1-(5-Phospho-D-ribosyl)-ATP + Diphosphate <=> ATP + 5-Phospho-alpha-D-ribose 1-diphosphate (R01071, EC 2.4.2.17). Catalysed by ATP phosphoribosyltransferase: hisG (QAZ22_30445).
2) 1-(5-Phospho-D-ribosyl)-ATP <=> Phosphoribosyl-AMP. Reaction R04035.
3) Phosphoribosyl-AMP <=> 5-(5-Phospho-D-ribosylaminoformimino)-1-(5-phosphoribosyl)-imidazole-4-carboxamide. Phosphoribosyl-AMP + H2O <=> 5-(5-Phospho-D-ribosylaminoformimino)-1-(5-phosphoribosyl)-imidazole-4-carboxamide (R04037, EC 3.5.4.19). Catalysed by phosphoribosyl-AMP cyclohydrolase: hisI (QAZ22_18385).
4) 5-(5-Phospho-D-ribosylaminoformimino)-1-(5-phosphoribosyl)-imidazole-4-carboxamide <=> N-(5'-Phospho-D-1'-ribulosylformimino)-5-amino-1-(5''-phospho-D-ribosyl)-4-imidazolecarboxamide (R04640, EC 5.3.1.16). Catalysed by phosphoribosylformimino-5-aminoimidazole carboxamide ribotide isomerase: hisA (QAZ22_02700).
5) N-(5'-Phospho-D-1'-ribulosylformimino)-5-amino-1-(5''-phospho-D-ribosyl)-4-imidazolecarboxamide <=> D-erythro-1-(Imidazol-4-yl)glycerol 3-phosphate. N-(5'-Phospho-D-1'-ribulosylformimino)-5-amino-1-(5''-phospho-D-ribosyl)-4-imidazolecarboxamide + L-Glutamine <=> D-erythro-1-(Imidazol-4-yl)glycerol 3-phosphate + 1-(5'-Phosphoribosyl)-5-amino-4-imidazolecarboxamide + L-Glutamate (R04558, EC 4.3.2.10). Catalysed by imidazole glycerol-phosphate synthase subunit HisF: hisF (QAZ22_02710); imidazole glycerol-phosphate synthase subunit HisH: hisH (QAZ22_02690).
6) D-erythro-1-(Imidazol-4-yl)glycerol 3-phosphate <=> 3-(Imidazol-4-yl)-2-oxopropyl phosphate. D-erythro-1-(Imidazol-4-yl)glycerol 3-phosphate <=> 3-(Imidazol-4-yl)-2-oxopropyl phosphate + H2O (R03457, EC 4.2.1.19). Catalysed by imidazoleglycerol-phosphate dehydratase: hisB (QAZ22_02680).
7) 3-(Imidazol-4-yl)-2-oxopropyl phosphate <=> L-Histidinol phosphate. Reaction R03243.
8) L-Histidinol phosphate <=> L-Histidinol. L-Histidinol phosphate + H2O <=> L-Histidinol + Orthophosphate (R03013, EC 3.1.3.15). Catalysed by histidinol-phosphatase: hisN (QAZ22_11540).
9) L-Histidinol <=> L-Histidinal. L-Histidinol + NAD+ <=> L-Histidinal + NADH + H+ (R03012, EC 1.1.1.23). Catalysed by histidinol dehydrogenase: hisD (QAZ22_31155).
10) L-Histidinal <=> L-Histidine. L-Histidinal + H2O + NAD+ <=> L-Histidine + NADH + H+ (R01163, EC 1.1.1.23). Catalysed by histidinol dehydrogenase: hisD.

PreQ1 biosynthesis, GTP => 7-Aminomethyl-7-deazaguanine (module M00988, complete in this genome):
1) GTP <=> Formamidopyrimidine nucleoside triphosphate. GTP + H2O <=> Formamidopyrimidine nucleoside triphosphate (R00428, EC 3.5.4.16). Catalysed by GTP cyclohydrolase IA: folE (QAZ22_18390).
2) Formamidopyrimidine nucleoside triphosphate <=> 2,5-Diaminopyrimidine nucleoside triphosphate. Formamidopyrimidine nucleoside triphosphate + H2O <=> 2,5-Diaminopyrimidine nucleoside triphosphate + Formate (R05046, EC 3.5.4.16). Catalysed by GTP cyclohydrolase IA: folE.
3) 2,5-Diaminopyrimidine nucleoside triphosphate <=> 2,5-Diamino-6-(5'-triphosphoryl-3',4'-trihydroxy-2'-oxopentyl)-amino-4-oxopyrimidine (R05048, EC 3.5.4.16). Catalysed by GTP cyclohydrolase IA: folE.
4) 2,5-Diamino-6-(5'-triphosphoryl-3',4'-trihydroxy-2'-oxopentyl)-amino-4-oxopyrimidine <=> 7,8-Dihydroneopterin 3'-triphosphate. 7,8-Dihydroneopterin 3'-triphosphate + H2O <=> 2,5-Diamino-6-(5'-triphosphoryl-3',4'-trihydroxy-2'-oxopentyl)-amino-4-oxopyrimidine (R04639, EC 3.5.4.16). Catalysed by GTP cyclohydrolase IA: folE.
5) 7,8-Dihydroneopterin 3'-triphosphate <=> 6-Carboxy-5,6,7,8-tetrahydropterin. 7,8-Dihydroneopterin 3'-triphosphate + H2O <=> 6-Carboxy-5,6,7,8-tetrahydropterin + Acetaldehyde + Triphosphate (R09959, EC 4.1.2.50). Catalysed by 6-pyruvoyltetrahydropterin/6-carboxytetrahydropterin synthase: queD (QAZ22_06145).
6) 6-Carboxy-5,6,7,8-tetrahydropterin <=> 7-Carboxy-7-carbaguanine. 6-Carboxy-5,6,7,8-tetrahydropterin <=> 7-Carboxy-7-carbaguanine + Ammonia (R10002, EC 4.3.99.3). Catalysed by 7-carboxy-7-deazaguanine synthase: queE (QAZ22_06150).
7) 7-Carboxy-7-carbaguanine <=> 7-Cyano-7-carbaguanine. 2 ATP + Ammonia + 7-Carboxy-7-carbaguanine <=> 2 AMP + 2 Diphosphate + 7-Cyano-7-carbaguanine (R09978, EC 6.3.4.20). Catalysed by 7-cyano-7-deazaguanine synthase: queC (QAZ22_06140).
8) 7-Cyano-7-carbaguanine <=> 7-Aminomethyl-7-carbaguanine. 7-Aminomethyl-7-carbaguanine + 2 NADP+ <=> 7-Cyano-7-carbaguanine + 2 NADPH + 2 H+ (R07605, EC 1.7.1.13). Catalysed by 7-cyano-7-deazaguanine reductase: queF (QAZ22_23070).

Citrate cycle, first carbon oxidation, oxaloacetate => 2-oxoglutarate (module M00010, complete in this genome):
1) Oxaloacetate + Acetyl-CoA <=> Citrate. Reaction R00351.
2) Citrate <=> Isocitrate. Citrate <=> cis-Aconitate + H2O (R01325, EC 4.2.1.3). Catalysed by aconitate hydratase A / 2-methylisocitrate dehydratase: acnA (QAZ22_04595). Then: Isocitrate <=> cis-Aconitate + H2O (R01900, EC 4.2.1.3). Catalysed by aconitate hydratase A / 2-methylisocitrate dehydratase: acnA. Alternatively: Citrate <=> Isocitrate (R01324, EC 4.2.1.3). Catalysed by aconitate hydratase A / 2-methylisocitrate dehydratase: acnA.
3) Isocitrate <=> 2-Oxoglutarate. Isocitrate + NADP+ <=> Oxalosuccinate + NADPH + H+ (R01899, EC 1.1.1.42). Catalysed by isocitrate dehydrogenase: QAZ22_19310. Then: Oxalosuccinate <=> 2-Oxoglutarate + CO2 (R00268, EC 1.1.1.42). Catalysed by isocitrate dehydrogenase: QAZ22_19310. Alternatively: Isocitrate + NADP+ <=> 2-Oxoglutarate + CO2 + NADPH + H+ (R00267, EC 1.1.1.42). Catalysed by isocitrate dehydrogenase: QAZ22_19310.

Glycolysis (Embden-Meyerhof pathway), glucose => pyruvate (module M00001, complete in this genome):
1) alpha-D-Glucose <=> alpha-D-Glucose 6-phosphate. Reaction R01786 or R02189 or R09085.
2) alpha-D-Glucose 6-phosphate <=> D-Fructose 6-phosphate (R13199, EC 5.3.1.9). Catalysed by glucose-6-phosphate isomerase: pgi (QAZ22_00645).
3) D-Fructose 6-phosphate <=> D-Fructose 1,6-bisphosphate. Reaction R00756 or R05805.
4) D-Fructose 1,6-bisphosphate <=> Glycerone phosphate + D-Glyceraldehyde 3-phosphate (R01068, EC 4.1.2.13). Catalysed by fructose-bisphosphate aldolase, class II: fba (QAZ22_15360), fba (QAZ22_29410); fructose-bisphosphate aldolase, class I: QAZ22_29620.
5) Glycerone phosphate <=> D-Glyceraldehyde 3-phosphate. D-Glyceraldehyde 3-phosphate <=> Glycerone phosphate (R01015, EC 5.3.1.1). Catalysed by triosephosphate isomerase (TIM): tpiA (QAZ22_20455).
6) D-Glyceraldehyde 3-phosphate <=> 3-Phospho-D-glyceroyl phosphate. D-Glyceraldehyde 3-phosphate + Orthophosphate + NAD+ <=> 3-Phospho-D-glyceroyl phosphate + NADH + H+ (R01061, EC 1.2.1.12). Catalysed by glyceraldehyde 3-phosphate dehydrogenase (phosphorylating): gap (QAZ22_08480).
7) 3-Phospho-D-glyceroyl phosphate <=> 3-Phospho-D-glycerate. Reaction R01512.
8) 3-Phospho-D-glycerate <=> 2-Phospho-D-glycerate. Reaction R01518.
9) 2-Phospho-D-glycerate <=> Phosphoenolpyruvate. 2-Phospho-D-glycerate <=> Phosphoenolpyruvate + H2O (R00658, EC 4.2.1.11). Catalysed by enolase 1/2/3: eno (QAZ22_21125).
10) Phosphoenolpyruvate <=> Pyruvate. ATP + Pyruvate <=> ADP + Phosphoenolpyruvate (R00200, EC 2.7.1.40). Catalysed by pyruvate kinase: pyk (QAZ22_08235).

UDP-MurNAc biosynthesis, Fru-6P => UDP-MurNAc (module M00995, complete in this genome):
1) D-Fructose 6-phosphate <=> D-Glucosamine 6-phosphate. Reaction R00768.
2) D-Glucosamine 6-phosphate <=> alpha-D-Glucosamine 1-phosphate. alpha-D-Glucosamine 1-phosphate <=> D-Glucosamine 6-phosphate (R02060, EC 5.4.2.10). Catalysed by phosphoglucosamine mutase: glmM (QAZ22_08015).
3) alpha-D-Glucosamine 1-phosphate <=> N-Acetyl-alpha-D-glucosamine 1-phosphate. Acetyl-CoA + alpha-D-Glucosamine 1-phosphate <=> CoA + N-Acetyl-alpha-D-glucosamine 1-phosphate (R05332, EC 2.3.1.157). Catalysed by bifunctional UDP-N-acetylglucosamine pyrophosphorylase / glucosamine-1-phosphate N-acetyltransferase: glmU (QAZ22_18730).
4) N-Acetyl-alpha-D-glucosamine 1-phosphate <=> UDP-N-acetyl-alpha-D-glucosamine. UTP + N-Acetyl-alpha-D-glucosamine 1-phosphate <=> Diphosphate + UDP-N-acetyl-alpha-D-glucosamine (R00416, EC 2.7.7.23). Catalysed by bifunctional UDP-N-acetylglucosamine pyrophosphorylase / glucosamine-1-phosphate N-acetyltransferase: glmU.
5) UDP-N-acetyl-alpha-D-glucosamine <=> UDP-N-acetyl-3-(1-carboxyvinyl)-D-glucosamine. Phosphoenolpyruvate + UDP-N-acetyl-alpha-D-glucosamine <=> UDP-N-acetyl-3-(1-carboxyvinyl)-D-glucosamine + Orthophosphate (R00660, EC 2.5.1.7). Catalysed by UDP-N-acetylglucosamine 1-carboxyvinyltransferase: murA (QAZ22_31145).
6) UDP-N-acetyl-3-(1-carboxyvinyl)-D-glucosamine <=> UDP-N-acetylmuramate. UDP-N-acetylmuramate + NAD+ <=> UDP-N-acetyl-3-(1-carboxyvinyl)-D-glucosamine + NADH + H+ (R03191, EC 1.3.1.98). Catalysed by UDP-N-acetylmuramate dehydrogenase: murB (QAZ22_16355). Alternatively: UDP-N-acetylmuramate + NADP+ <=> UDP-N-acetyl-3-(1-carboxyvinyl)-D-glucosamine + NADPH + H+ (R03192, EC 1.3.1.98). Catalysed by UDP-N-acetylmuramate dehydrogenase: murB.

Shikimate pathway, phosphoenolpyruvate + erythrose-4P => chorismate (module M00022, complete in this genome):
1) Phosphoenolpyruvate + D-Erythrose 4-phosphate <=> 2-Dehydro-3-deoxy-D-arabino-heptonate 7-phosphate. Phosphoenolpyruvate + D-Erythrose 4-phosphate + H2O <=> 2-Dehydro-3-deoxy-D-arabino-heptonate 7-phosphate + Orthophosphate (R01826, EC 2.5.1.54). Catalysed by 3-deoxy-7-phosphoheptulonate synthase: QAZ22_18770.
2) 2-Dehydro-3-deoxy-D-arabino-heptonate 7-phosphate <=> 3-Dehydroquinate. 2-Dehydro-3-deoxy-D-arabino-heptonate 7-phosphate <=> 3-Dehydroquinate + Orthophosphate (R03083, EC 4.2.3.4). Catalysed by 3-dehydroquinate synthase: aroB (QAZ22_09105).
3) 3-Dehydroquinate <=> 3-Dehydroshikimate. 3-Dehydroquinate <=> 3-Dehydroshikimate + H2O (R03084, EC 4.2.1.10). Catalysed by 3-dehydroquinate dehydratase II: aroQ (QAZ22_21710).
4) 3-Dehydroshikimate <=> Shikimate. Reaction R02413.
5) Shikimate <=> Shikimate 3-phosphate. Reaction R02412.
6) Shikimate 3-phosphate <=> 5-O-(1-Carboxyvinyl)-3-phosphoshikimate. Phosphoenolpyruvate + Shikimate 3-phosphate <=> Orthophosphate + 5-O-(1-Carboxyvinyl)-3-phosphoshikimate (R03460, EC 2.5.1.19). Catalysed by 3-phosphoshikimate 1-carboxyvinyltransferase: aroA (QAZ22_01470).
7) 5-O-(1-Carboxyvinyl)-3-phosphoshikimate <=> Chorismate. 5-O-(1-Carboxyvinyl)-3-phosphoshikimate <=> Chorismate + Orthophosphate (R01714, EC 4.2.3.5). Catalysed by chorismate synthase: aroC (QAZ22_28685).

Pyrimidine ribonucleotide biosynthesis, UMP => UDP/UTP,CDP/CTP (module M00052, complete in this genome):
1) UMP <=> UDP. ATP + UMP <=> ADP + UDP (R00158, EC 2.7.4.22). Catalysed by uridylate kinase: pyrH (QAZ22_20355).
2) UDP <=> UTP. ATP + UDP <=> ADP + UTP (R00156, EC 2.7.4.6). Catalysed by nucleoside-diphosphate kinase: ndk (QAZ22_26035).
3) UTP <=> CTP. ATP + UTP + Ammonia <=> ADP + Orthophosphate + CTP (R00571, EC 6.3.4.2). Catalysed by CTP synthase: QAZ22_20470. Alternatively: ATP + UTP + L-Glutamine + H2O <=> ADP + Orthophosphate + CTP + L-Glutamate (R00573, EC 6.3.4.2). Catalysed by CTP synthase: QAZ22_20470.
4) CTP <=> CDP. ATP + CDP <=> ADP + CTP (R00570, EC 2.7.4.6). Catalysed by nucleoside-diphosphate kinase: ndk.

ADP-LDmanHep biosynthesis, sedoheptulose-7P => ADP-LDmanHep (module M00064, complete in this genome):
1) Sedoheptulose 7-phosphate <=> D-glycero-beta-D-manno-Heptose 7-phosphate (R05645, EC 5.3.1.28). Catalysed by D-sedoheptulose 7-phosphate isomerase: QAZ22_13310.
2) D-glycero-beta-D-manno-Heptose 7-phosphate <=> D-glycero-beta-D-manno-Heptose 1,7-bisphosphate. ATP + D-glycero-beta-D-manno-Heptose 7-phosphate <=> ADP + D-glycero-beta-D-manno-Heptose 1,7-bisphosphate (R05646, EC 2.7.1.167). Catalysed by D-beta-D-heptose 7-phosphate kinase / D-beta-D-heptose 1-phosphate adenosyltransferase: rfaE1 (QAZ22_13305).
3) D-glycero-beta-D-manno-Heptose 1,7-bisphosphate <=> D-glycero-beta-D-manno-Heptose 1-phosphate. D-glycero-beta-D-manno-Heptose 1,7-bisphosphate + H2O <=> D-glycero-beta-D-manno-Heptose 1-phosphate + Orthophosphate (R05647, EC 3.1.3.82). Catalysed by D-glycero-D-manno-heptose 1,7-bisphosphate phosphatase: QAZ22_13315.
4) D-glycero-beta-D-manno-Heptose 1-phosphate <=> ADP-D-glycero-beta-D-manno-heptose. ATP + D-glycero-beta-D-manno-Heptose 1-phosphate <=> Diphosphate + ADP-D-glycero-beta-D-manno-heptose (R05644, EC 2.7.7.70). Catalysed by D-beta-D-heptose 7-phosphate kinase / D-beta-D-heptose 1-phosphate adenosyltransferase: rfaE1.
5) ADP-D-glycero-beta-D-manno-heptose <=> ADP-L-glycero-beta-D-manno-heptose (R05176, EC 5.1.3.20). Catalysed by ADP-L-glycero-D-manno-heptose 6-epimerase: rfaD (QAZ22_13300).

Citrate cycle, second carbon oxidation, 2-oxoglutarate => oxaloacetate (module M00011, complete in this genome):
1) 2-Oxoglutarate + Enzyme N6-(lipoyl)lysine => [Dihydrolipoyllysine-residue succinyltransferase] S-succinyldihydrolipoyllysine. Reaction R00621 then R03316 or R01700.
2) [Dihydrolipoyllysine-residue succinyltransferase] S-succinyldihydrolipoyllysine => Succinyl-CoA + Enzyme N6-(dihydrolipoyl)lysine. Succinyl-CoA + Enzyme N6-(dihydrolipoyl)lysine <=> CoA + [Dihydrolipoyllysine-residue succinyltransferase] S-succinyldihydrolipoyllysine (R02570, EC 2.3.1.61). Catalysed by 2-oxoglutarate dehydrogenase E2 component (dihydrolipoamide succinyltransferase): odhB (QAZ22_04740).
3) Enzyme N6-(dihydrolipoyl)lysine <=> Enzyme N6-(lipoyl)lysine. Enzyme N6-(dihydrolipoyl)lysine + NAD+ <=> Enzyme N6-(lipoyl)lysine + NADH + H+ (R07618, EC 1.8.1.4). Catalysed by dihydrolipoyl dehydrogenase: lpdA (QAZ22_04185), lpdA (QAZ22_04760), lpdA (QAZ22_21160).
4) Succinyl-CoA <=> Succinate. ATP + Succinate + CoA <=> ADP + Orthophosphate + Succinyl-CoA (R00405, EC 6.2.1.5). Catalysed by succinyl-CoA synthetase alpha subunit: sucD (QAZ22_04730); succinyl-CoA synthetase beta subunit: sucC (QAZ22_04705).
5) Succinate <=> Fumarate. Quinone + Succinate <=> Hydroquinone + Fumarate (R02164, EC 1.3.5.1). Catalysed by succinate dehydrogenase flavoprotein subunit: sdhA (QAZ22_04870); succinate dehydrogenase cytochrome b subunit: sdhC (QAZ22_04860); succinate dehydrogenase membrane anchor subunit: sdhD (QAZ22_04865).
6) Fumarate <=> (S)-Malate. (S)-Malate <=> Fumarate + H2O (R01082, EC 4.2.1.2). Catalysed by fumarate hydratase, class II: fumC (QAZ22_23675).
7) (S)-Malate <=> Oxaloacetate. (S)-Malate + NAD+ <=> Oxaloacetate + NADH + H+ (R00342, EC 1.1.1.37). Catalysed by malate dehydrogenase: mdh (QAZ22_04700).

Pentose phosphate pathway, oxidative phase, glucose-6P => ribulose-5P (module M00006, complete in this genome):
1) beta-D-Glucose 6-phosphate <=> D-Glucono-1,5-lactone 6-phosphate. beta-D-Glucose 6-phosphate + NADP+ <=> D-Glucono-1,5-lactone 6-phosphate + NADPH + H+ (R02736, EC 1.1.1.363, 1.1.1.49). Catalysed by glucose-6-phosphate 1-dehydrogenase: zwf (QAZ22_05065), zwf (QAZ22_30795). Alternatively: beta-D-Glucose 6-phosphate + NAD+ <=> D-Glucono-1,5-lactone 6-phosphate + NADH + H+ (R10907, EC 1.1.1.363). Catalysed by glucose-6-phosphate 1-dehydrogenase: zwf.
2) D-Glucono-1,5-lactone 6-phosphate <=> 6-Phospho-D-gluconate. D-Glucono-1,5-lactone 6-phosphate + H2O <=> 6-Phospho-D-gluconate (R02035, EC 3.1.1.31). Catalysed by 6-phosphogluconolactonase: pgl (QAZ22_30800).
3) 6-Phospho-D-gluconate <=> D-Ribulose 5-phosphate. 6-Phospho-D-gluconate + NADP+ <=> D-Ribulose 5-phosphate + CO2 + NADPH + H+ (R01528, EC 1.1.1.44). Catalysed by 6-phosphogluconate dehydrogenase: gnd (QAZ22_05070), gndA (QAZ22_10245). Alternatively: 6-Phospho-D-gluconate + NAD+ <=> D-Ribulose 5-phosphate + CO2 + NADH + H+ (R10221, EC 1.1.1.343). Catalysed by 6-phosphogluconate dehydrogenase: gnd, gndA.

Lysine biosynthesis, succinyl-DAP pathway, aspartate => lysine (module M00016, complete in this genome):
1) L-Aspartate <=> 4-Phospho-L-aspartate. Reaction R00480.
2) 4-Phospho-L-aspartate <=> L-Aspartate 4-semialdehyde. Reaction R02291.
3) L-Aspartate 4-semialdehyde <=> (2S,4S)-4-Hydroxy-2,3,4,5-tetrahydrodipicolinate. Reaction R10147.
4) (2S,4S)-4-Hydroxy-2,3,4,5-tetrahydrodipicolinate <=> 2,3,4,5-Tetrahydrodipicolinate. 2,3,4,5-Tetrahydrodipicolinate + NAD+ + H2O <=> (2S,4S)-4-Hydroxy-2,3,4,5-tetrahydrodipicolinate + NADH + H+ (R04198, EC 1.17.1.8). Catalysed by 4-hydroxy-tetrahydrodipicolinate reductase: dapB (QAZ22_03925), dapB (QAZ22_25915). Alternatively: 2,3,4,5-Tetrahydrodipicolinate + NADP+ + H2O <=> (2S,4S)-4-Hydroxy-2,3,4,5-tetrahydrodipicolinate + NADPH + H+ (R04199, EC 1.17.1.8). Catalysed by 4-hydroxy-tetrahydrodipicolinate reductase: dapB.
5) 2,3,4,5-Tetrahydrodipicolinate <=> N-Succinyl-2-L-amino-6-oxoheptanedioate. Succinyl-CoA + 2,3,4,5-Tetrahydrodipicolinate + H2O <=> CoA + N-Succinyl-2-L-amino-6-oxoheptanedioate (R04365, EC 2.3.1.117). Catalysed by 2,3,4,5-tetrahydropyridine-2,6-dicarboxylate N-succinyltransferase: dapD (QAZ22_03340).
6) N-Succinyl-2-L-amino-6-oxoheptanedioate <=> N-Succinyl-LL-2,6-diaminoheptanedioate. Reaction R04475.
7) N-Succinyl-LL-2,6-diaminoheptanedioate <=> LL-2,6-Diaminoheptanedioate. Reaction R02734.
8) LL-2,6-Diaminoheptanedioate <=> meso-2,6-Diaminoheptanedioate (R02735, EC 5.1.1.7). Catalysed by diaminopimelate epimerase: dapF (QAZ22_04660).
